GCA_013304445.1 (dienerlab/2026_strain_course): PWY-8184
Organism: an organism or community that the file does not name
3 reactions and 1 gene.

1. L-Leucine:2-oxoglutarate aminotransferase (rxn00806_c0), EC 2.6.1.42
   2-Oxoglutarate + L-Leucine <=> L-Glutamate + 4MOP  (cytosol)
   Genes: JAAITA010000004_1_126

2. L-Valine:2-oxoglutarate aminotransferase (rxn00903_c0), EC 2.6.1.42
   2-Oxoglutarate + L-Valine <=> L-Glutamate + 3-Methyl-2-oxobutanoate  (cytosol)
   Genes: JAAITA010000004_1_126

3. L-Isoleucine:2-oxoglutarate aminotransferase (rxn01575_c0), EC 2.6.1.42
   2-Oxoglutarate + L-Isoleucine <=> L-Glutamate + 3MOP  (cytosol)
   Genes: JAAITA010000004_1_126